# Cobalamin transport and metabolism - Escherichia coli BL21-Gold(DE3)pLysS AG
KEGG pathway ebd04980
Organism: Escherichia coli BL21-Gold(DE3)pLysS AG (Prokaryotes > Bacteria > Enterobacteria > Escherichia)
Genes are placed on KEGG's reference pathway by orthology. The organism may not use every step.
Class: Organismal Systems > Digestive system

## Interactions and regulation (reference wiring, genes placed by orthology)
Key: -> activation, -| inhibition, => induced expression, =| repressed expression, --- binding, -+- dissociation, ..> indirect effect, -/- lost interaction, ... state change.
Cobamide coenzyme -> ECBD_0821 [MUT]
Cobamide coenzyme --- ECBD_0820 [MMAA]
ECBD_0820 [MMAA] --- ECBD_0821 [MUT]

## Genes
ECBD_0820: LAO/AO transport system ATPase [K07588; EC 3.6.5.-]
ECBD_0821: methylmalonyl-CoA mutase, large subunit [K01847; EC 5.4.99.2]
ECBD_4018: methionine synthase [K00548; EC 2.1.1.13]
